A KEGG organism pathway
Organism: Sphingobium sp. WTD-1 (Prokaryotes > Bacteria > Alphaproteobacteria > Sphingobium)
Derived from the reference map by orthology, which does not show that the pathway is active here.

[Reaction sequence 1]
1) Propanoyl-CoA => (S)-Methylmalonyl-CoA. ATP + Propanoyl-CoA + HCO3- <=> ADP + Orthophosphate + (S)-Methylmalonyl-CoA (R01859, EC 6.4.1.3). Catalysed by propionyl-CoA carboxylase alpha subunit: N6H05_16160; propionyl-CoA carboxylase beta subunit: N6H05_16190.
2) (S)-Methylmalonyl-CoA <=> (R)-Methylmalonyl-CoA. (R)-Methylmalonyl-CoA <=> (S)-Methylmalonyl-CoA (R02765, EC 5.1.99.1). Catalysed by methylmalonyl-CoA/ethylmalonyl-CoA epimerase: mce (N6H05_16180).
3) (R)-Methylmalonyl-CoA <=> Succinyl-CoA (R00833, EC 5.4.99.2). Catalysed by methylmalonyl-CoA mutase: scpA (N6H05_16175); methylmalonyl-CoA mutase, N-terminal domain: N6H05_26095; methylmalonyl-CoA mutase, C-terminal domain: N6H05_26090.

[Reaction sequence 2 (genes listed for only part of it)]
1) L-Leucine <=> 4-Methyl-2-oxopentanoate. L-Leucine + 2-Oxoglutarate <=> 4-Methyl-2-oxopentanoate + L-Glutamate (R01090, EC 2.6.1.42). Catalysed by branched-chain amino acid aminotransferase: N6H05_03520.
2) 4-Methyl-2-oxopentanoate + Enzyme N6-(lipoyl)lysine => [Dihydrolipoyllysine-residue (2-methylpropanoyl)transferase] S-(3-methylbutanoyl)dihydrolipoyllysine. 4-Methyl-2-oxopentanoate + Thiamin diphosphate <=> 3-Methyl-1-hydroxybutyl-ThPP + CO2 (R07601, EC 1.2.4.4). Catalysed by 2-oxoisovalerate dehydrogenase E1 component subunit alpha: N6H05_20840; 2-oxoisovalerate dehydrogenase E1 component subunit beta: N6H05_20835. Then: 3-Methyl-1-hydroxybutyl-ThPP + Enzyme N6-(lipoyl)lysine <=> [Dihydrolipoyllysine-residue (2-methylpropanoyl)transferase] S-(3-methylbutanoyl)dihydrolipoyllysine + Thiamin diphosphate (R07602, EC 1.2.4.4). Catalysed by 2-oxoisovalerate dehydrogenase E1 component subunit alpha: N6H05_20840; 2-oxoisovalerate dehydrogenase E1 component subunit beta: N6H05_20835.
3) [Dihydrolipoyllysine-residue (2-methylpropanoyl)transferase] S-(3-methylbutanoyl)dihydrolipoyllysine => 3-Methylbutanoyl-CoA + Enzyme N6-(dihydrolipoyl)lysine. 3-Methylbutanoyl-CoA + Enzyme N6-(dihydrolipoyl)lysine <=> CoA + [Dihydrolipoyllysine-residue (2-methylpropanoyl)transferase] S-(3-methylbutanoyl)dihydrolipoyllysine (R04097, EC 2.3.1.168). Catalysed by 2-oxoisovalerate dehydrogenase E2 component (dihydrolipoyl transacylase): N6H05_20830.
4) Enzyme N6-(dihydrolipoyl)lysine => Enzyme N6-(lipoyl)lysine. Enzyme N6-(dihydrolipoyl)lysine + NAD+ <=> Enzyme N6-(lipoyl)lysine + NADH + H+ (R07618, EC 1.8.1.4). Catalysed by dihydrolipoyl dehydrogenase: lpdA (N6H05_15585), lpdA (N6H05_22205).
5) From the product of step 3: 3-Methylbutanoyl-CoA => 3-Methylcrotonyl-CoA. 3-Methylbutanoyl-CoA + FAD <=> 3-Methylcrotonyl-CoA + FADH2 (R04095, EC 1.3.8.4, 1.3.8.7). Catalysed by acyl-CoA dehydrogenase: N6H05_05640, N6H05_16975, N6H05_19880, N6H05_26145; isovaleryl-CoA dehydrogenase: N6H05_21940, N6H05_26140.
6) 3-Methylcrotonyl-CoA => 3-Methylglutaconyl-CoA. ATP + 3-Methylcrotonyl-CoA + HCO3- <=> ADP + Orthophosphate + 3-Methylglutaconyl-CoA (R04138, EC 6.4.1.4). Catalysed by 3-methylcrotonyl-CoA carboxylase alpha subunit: N6H05_21920; 3-methylcrotonyl-CoA carboxylase beta subunit: N6H05_21930.
7) 3-Methylglutaconyl-CoA <=> (S)-3-Hydroxy-3-methylglutaryl-CoA. Reaction R02085. No gene is listed for this step.
8) (S)-3-Hydroxy-3-methylglutaryl-CoA => Acetoacetate. Reaction R01360. No gene is listed for this step.

[Further reactions]
- L-Leucine <=> 4-Methyl-2-oxopentanoate. L-Leucine + H2O + NAD+ <=> 4-Methyl-2-oxopentanoate + Ammonia + NADH + H+ (R01088, EC 1.4.1.9). Catalysed by leucine dehydrogenase: N6H05_08980.
- 3-Methyl-2-oxobutanoic acid + Thiamin diphosphate => 2-Methyl-1-hydroxypropyl-ThPP. 3-Methyl-2-oxobutanoic acid + Thiamin diphosphate <=> 2-Methyl-1-hydroxypropyl-ThPP + CO2 (R07599, EC 1.2.4.4). Catalysed by 2-oxoisovalerate dehydrogenase E1 component subunit alpha: N6H05_20840; 2-oxoisovalerate dehydrogenase E1 component subunit beta: N6H05_20835.
- 2-Methyl-1-hydroxypropyl-ThPP + Enzyme N6-(lipoyl)lysine <=> [Dihydrolipoyllysine-residue (2-methylpropanoyl)transferase] S-(2-methylpropanoyl)dihydrolipoyllysine + Thiamin diphosphate (R07600, EC 1.2.4.4). Catalysed by 2-oxoisovalerate dehydrogenase E1 component subunit alpha: N6H05_20840; 2-oxoisovalerate dehydrogenase E1 component subunit beta: N6H05_20835.
- (S)-3-Methyl-2-oxopentanoic acid + Thiamin diphosphate => 2-Methyl-1-hydroxybutyl-ThPP. (S)-3-Methyl-2-oxopentanoic acid + Thiamin diphosphate <=> 2-Methyl-1-hydroxybutyl-ThPP + CO2 (R07603, EC 1.2.4.4). Catalysed by 2-oxoisovalerate dehydrogenase E1 component subunit alpha: N6H05_20840; 2-oxoisovalerate dehydrogenase E1 component subunit beta: N6H05_20835.
- Enzyme N6-(lipoyl)lysine + 2-Methyl-1-hydroxybutyl-ThPP => [Dihydrolipoyllysine-residue (2-methylpropanoyl)transferase] S-(2-methylbutanoyl)dihydrolipoyllysine + Thiamin diphosphate. 2-Methyl-1-hydroxybutyl-ThPP + Enzyme N6-(lipoyl)lysine <=> [Dihydrolipoyllysine-residue (2-methylpropanoyl)transferase] S-(2-methylbutanoyl)dihydrolipoyllysine + Thiamin diphosphate (R07604, EC 1.2.4.4). Catalysed by 2-oxoisovalerate dehydrogenase E1 component subunit alpha: N6H05_20840; 2-oxoisovalerate dehydrogenase E1 component subunit beta: N6H05_20835.
- [Dihydrolipoyllysine-residue (2-methylpropanoyl)transferase] S-(2-methylbutanoyl)dihydrolipoyllysine => (S)-2-Methylbutanoyl-CoA + Enzyme N6-(dihydrolipoyl)lysine. (S)-2-Methylbutanoyl-CoA + Enzyme N6-(dihydrolipoyl)lysine <=> CoA + [Dihydrolipoyllysine-residue (2-methylpropanoyl)transferase] S-(2-methylbutanoyl)dihydrolipoyllysine (R03174, EC 2.3.1.168). Catalysed by 2-oxoisovalerate dehydrogenase E2 component (dihydrolipoyl transacylase): N6H05_20830.
- (S)-2-Methylbutanoyl-CoA => 2-Methylbut-2-enoyl-CoA. (S)-2-Methylbutanoyl-CoA + Acceptor <=> 2-Methylbut-2-enoyl-CoA + Reduced acceptor (R03172, EC 1.3.8.7). Catalysed by acyl-CoA dehydrogenase: N6H05_05640, N6H05_16975, N6H05_19880, N6H05_26145.
- 2-Methylbut-2-enoyl-CoA => (2S,3S)-3-Hydroxy-2-methylbutanoyl-CoA. (2S,3S)-3-Hydroxy-2-methylbutanoyl-CoA <=> 2-Methylbut-2-enoyl-CoA + H2O (R04204, EC 4.2.1.17). Catalysed by enoyl-CoA hydratase: N6H05_05425, N6H05_18345, N6H05_20030; 3-hydroxyacyl-CoA dehydrogenase / enoyl-CoA hydratase / 3-hydroxybutyryl-CoA epimerase: N6H05_03030, N6H05_18380.
- (2S,3S)-3-Hydroxy-2-methylbutanoyl-CoA <=> 2-Methylacetoacetyl-CoA. (2S,3S)-3-Hydroxy-2-methylbutanoyl-CoA + NAD+ <=> 2-Methylacetoacetyl-CoA + NADH + H+ (R04203, EC 1.1.1.35). Catalysed by 3-hydroxyacyl-CoA dehydrogenase / enoyl-CoA hydratase / 3-hydroxybutyryl-CoA epimerase: N6H05_03030, N6H05_18380.
- 2-Methylacetoacetyl-CoA => Propanoyl-CoA + Acetyl-CoA. Propanoyl-CoA + Acetyl-CoA <=> CoA + 2-Methylacetoacetyl-CoA (R00927, EC 2.3.1.16). Catalysed by acetyl-CoA acyltransferase: N6H05_05180, N6H05_16930, N6H05_26185, N6H05_26345.
- Acetyl-CoA <=> Acetoacetyl-CoA. 2 Acetyl-CoA <=> CoA + Acetoacetyl-CoA (R00238, EC 2.3.1.16, 2.3.1.9). Catalysed by acetyl-CoA C-acetyltransferase: N6H05_03035, N6H05_05195, N6H05_05535, N6H05_16135, N6H05_16895, N6H05_17485, N6H05_18375, N6H05_20005, N6H05_26185, bktB (N6H05_26205); acetyl-CoA acyltransferase: N6H05_05180, N6H05_16930, N6H05_26185, N6H05_26345.
- [Dihydrolipoyllysine-residue (2-methylpropanoyl)transferase] S-(2-methylpropanoyl)dihydrolipoyllysine => 2-Methylpropanoyl-CoA + Enzyme N6-(dihydrolipoyl)lysine. 2-Methylpropanoyl-CoA + Enzyme N6-(dihydrolipoyl)lysine <=> CoA + [Dihydrolipoyllysine-residue (2-methylpropanoyl)transferase] S-(2-methylpropanoyl)dihydrolipoyllysine (R02662, EC 2.3.1.168). Catalysed by 2-oxoisovalerate dehydrogenase E2 component (dihydrolipoyl transacylase): N6H05_20830.
- 2-Methylpropanoyl-CoA => 2-Methylprop-2-enoyl-CoA. 2-Methylpropanoyl-CoA + Acceptor <=> 2-Methylprop-2-enoyl-CoA + Reduced acceptor (R02661, EC 1.3.8.7). Catalysed by acyl-CoA dehydrogenase: N6H05_05640, N6H05_16975, N6H05_19880, N6H05_26145.
- 2-Methylprop-2-enoyl-CoA => (S)-3-Hydroxyisobutyryl-CoA. 2-Methylprop-2-enoyl-CoA + H2O <=> (S)-3-Hydroxyisobutyryl-CoA (R04224, EC 4.2.1.17). Catalysed by enoyl-CoA hydratase: N6H05_05425, N6H05_18345, N6H05_20030; 3-hydroxyacyl-CoA dehydrogenase / enoyl-CoA hydratase / 3-hydroxybutyryl-CoA epimerase: N6H05_03030, N6H05_18380.
- (S)-3-Hydroxyisobutyrate <=> (S)-Methylmalonate semialdehyde. (S)-3-Hydroxyisobutyrate + NAD+ <=> (S)-Methylmalonate semialdehyde + NADH + H+ (R05066, EC 1.1.1.31). Catalysed by 3-hydroxyisobutyrate dehydrogenase: mmsB (N6H05_08765), N6H05_17270.
- (S)-Methylmalonate semialdehyde => Methylmalonate. (S)-Methylmalonate semialdehyde + NAD+ + H2O <=> Methylmalonate + NADH + H+ (R03869, EC 1.2.1.3). Catalysed by aldehyde dehydrogenase (NAD+): N6H05_05255, N6H05_05415, N6H05_15820, N6H05_16845.
- 3-Methylcrotonyl-CoA <=> 3-Hydroxyisovaleryl-CoA. 3-Hydroxyisovaleryl-CoA <=> 3-Methylcrotonyl-CoA + H2O (R04137, EC 4.2.1.17). Catalysed by enoyl-CoA hydratase: N6H05_05425, N6H05_18345, N6H05_20030; 3-hydroxyacyl-CoA dehydrogenase / enoyl-CoA hydratase / 3-hydroxybutyryl-CoA epimerase: N6H05_03030, N6H05_18380.
- Acetoacetate <=> Acetoacetyl-CoA. Succinyl-CoA + Acetoacetate <=> Succinate + Acetoacetyl-CoA (R00410, EC 2.8.3.5). Catalysed by 3-oxoacid CoA-transferase subunit A: N6H05_08255, N6H05_24365; 3-oxoacid CoA-transferase subunit B: N6H05_08260, N6H05_24355.
- L-Valine <=> 3-Methyl-2-oxobutanoic acid. L-Valine + 2-Oxoglutarate <=> 3-Methyl-2-oxobutanoic acid + L-Glutamate (R01214, EC 2.6.1.42). Catalysed by branched-chain amino acid aminotransferase: N6H05_03520.
- L-Valine <=> 3-Methyl-2-oxobutanoic acid. L-Valine + H2O + NAD+ <=> 3-Methyl-2-oxobutanoic acid + Ammonia + NADH + H+ (R01434, EC 1.4.1.9). Catalysed by leucine dehydrogenase: N6H05_08980.
- 2-Methyl-3-oxopropanoate => Propanoyl-CoA. 2-Methyl-3-oxopropanoate + CoA + NAD+ <=> Propanoyl-CoA + CO2 + NADH + H+ (R00922, EC 1.2.1.27). Catalysed by malonate-semialdehyde dehydrogenase (acetylating) / methylmalonate-semialdehyde dehydrogenase: N6H05_05105, N6H05_08745.
- L-Isoleucine <=> (S)-3-Methyl-2-oxopentanoic acid. L-Isoleucine + 2-Oxoglutarate <=> (S)-3-Methyl-2-oxopentanoic acid + L-Glutamate (R02199, EC 2.6.1.42). Catalysed by branched-chain amino acid aminotransferase: N6H05_03520.

[Compounds on the reference map, across all species]
Acetyl-CoA; Thiamin diphosphate; Succinyl-CoA; Propanoyl-CoA; L-Leucine; 3-Methyl-2-oxobutanoic acid; Acetoacetate; L-Valine; 4-Methyl-2-oxopentanoate; Acetoacetyl-CoA; 2-Methyl-3-oxopropanoate; (S)-3-Hydroxy-3-methylglutaryl-CoA; L-Isoleucine; 2-Methylpropanoyl-CoA; (S)-3-Methyl-2-oxopentanoic acid; (S)-Methylmalonyl-CoA; (R)-3-Amino-2-methylpropanoate; (R)-Methylmalonyl-CoA; Methylmalonate; 3-Methylbutanoyl-CoA; 3-Methylcrotonyl-CoA; 3-Methylglutaconyl-CoA; L-3-Aminoisobutanoate; 2-Methylacetoacetyl-CoA; 2-Methylbut-2-enoyl-CoA; 2-Methylprop-2-enoyl-CoA; (2S,3S)-3-Hydroxy-2-methylbutanoyl-CoA; Branched chain fatty acid; 3-Hydroxyisovaleryl-CoA; (S)-3-Hydroxyisobutyryl-CoA; (S)-3-Hydroxyisobutyrate; (S)-Methylmalonate semialdehyde; Enzyme N6-(lipoyl)lysine; Enzyme N6-(dihydrolipoyl)lysine; 3-Methyl-1-hydroxybutyl-ThPP; [Dihydrolipoyllysine-residue (2-methylpropanoyl)transferase] S-(3-methylbutanoyl)dihydrolipoyllysine; 2-Methyl-1-hydroxypropyl-ThPP; [Dihydrolipoyllysine-residue (2-methylpropanoyl)transferase] S-(2-methylpropanoyl)dihydrolipoyllysine; 2-Methyl-1-hydroxybutyl-ThPP; [Dihydrolipoyllysine-residue (2-methylpropanoyl)transferase] S-(2-methylbutanoyl)dihydrolipoyllysine; (S)-2-Methylbutanoyl-CoA; 3-Hydroxyisovalerate

Name of this pathway: Valine, leucine and isoleucine degradation - Sphingobium sp. WTD-1
KEGG pathway spwt00280
Class: Metabolism > Amino acid metabolism

[Modules complete in this genome]
- Propanoyl-CoA metabolism, propanoyl-CoA => succinyl-CoA (M00741)

[Related pathways]
- Citrate cycle (TCA cycle); Pyrimidine metabolism; Valine, leucine and isoleucine biosynthesis; Propanoate metabolism; Terpenoid backbone biosynthesis
